A KEGG organism pathway
Organism: Candidatus Nitrohelix vancouverensis (Prokaryotes > Bacteria > Nitrospinota > Nitrohelix)
Projected from a reference pathway through KEGG orthologs, so not all of it need apply to this organism.
Only part of this genome's gene assignments is listed here.

## Reactions
- Nitrite => Nitric oxide. Nitric oxide + H2O + Ferricytochrome c <=> Nitrite + Ferrocytochrome c + H+ (R00783, EC 1.7.2.1). Catalysed by nitrite reductase (NO-forming): nirK (G3M78_02650), nirK (G3M78_06380).
- Nitrite => Nitric oxide. Nitric oxide + H2O + Oxidized azurin <=> Nitrite + Reduced azurin + H+ (R00785, EC 1.7.2.1). Catalysed by nitrite reductase (NO-forming): nirK.
- Nitrite => Ammonia. Ammonia + 3 NAD+ + 2 H2O <=> Nitrite + 3 NADH + 3 H+ (R00787, EC 1.7.1.4). Catalysed by nitrite reductase [NAD(P)H] small subunit: G3M78_05870.

The pathway described above: Nitrogen cycle - Candidatus Nitrohelix vancouverensis
KEGG pathway nva01310
Class: Pathway map
